AGORA2 Salmonella enterica subsp enterica serovar Enteritidis str 635290 58: Transport, periplasmatic (part 2 of 2)
Organism: Salmonella enterica subsp enterica serovar Enteritidis str 635290 58
406 reactions.

201. Gly-Cys ABC transporter, periplasmatic (GLYCYSabcpp)
   ATP [cytosol] + Gly-Cys [periplasm] + Water [cytosol] -> ADP [cytosol] + Gly-Cys [cytosol] + proton [cytosol] + hydrogenphosphate [cytosol]

202. Glycerol diffusion extracellular to periplasm (GLYCtex)
   Glycerol [extracellular space] <-> Glycerol [periplasm]

203. Glycerol Transport via Channel, periplasmatic (GLYCtpp)
   Glycerol [cytosol] <-> Glycerol [periplasm]

204. Glycyl-L-glutamine diffusion extracellular to periplasm (GLYGLNtex)
   Glycyl-L-glutamine [extracellular space] <-> Glycyl-L-glutamine [periplasm]

205. Glycyl-L-glutamine transport via ABC system, periplasmatic (GLYGLNabcpp)
   ATP [cytosol] + Glycyl-L-glutamine [periplasm] + Water [cytosol] -> ADP [cytosol] + Glycyl-L-glutamine [cytosol] + proton [cytosol] + hydrogenphosphate [cytosol]

206. Glycyl-L-glutamate diffusion extracellular to periplasm (GLYGLUtex)
   Glycyl-L-glutamate [extracellular space] <-> Glycyl-L-glutamate [periplasm]

207. Glycyl-L-glutamate transport via ABC system, periplasmatic (GLYGLUabcpp)
   ATP [cytosol] + Glycyl-L-glutamate [periplasm] + Water [cytosol] -> ADP [cytosol] + Glycyl-L-glutamate [cytosol] + proton [cytosol] + hydrogenphosphate [cytosol]

208. Glycylleucine diffusion extracellular to periplasm (GLYLEUtex)
   Glycylleucine [extracellular space] <-> Glycylleucine [periplasm]

209. Transport of Glycylleucine by the Apical Pept1 Amino Acid Transporters, periplasmatic (GLYLEUPEPT1tcpp)
   Glycylleucine [periplasm] + proton [periplasm] -> Glycylleucine [cytosol] + proton [cytosol]

210. Glycyl-L-methionine diffusion extracellular to periplasm (GLYMETtex)
   Glycyl-L-methionine [extracellular space] <-> Glycyl-L-methionine [periplasm]

211. Glycyl-L-methionine transport via ABC system, periplasmatic (GLYMETabcpp)
   ATP [cytosol] + Glycyl-L-methionine [periplasm] + Water [cytosol] -> ADP [cytosol] + Glycyl-L-methionine [cytosol] + proton [cytosol] + hydrogenphosphate [cytosol]

212. Glycylphenylalanine diffusion extracellular to periplasm (GLYPHEtex)
   Glycylphenylalanine [extracellular space] <-> Glycylphenylalanine [periplasm]

213. Glycyl-L-phenylalanine transport via ABC system, periplasmatic (GLYPHEabcpp)
   ATP [cytosol] + Glycylphenylalanine [periplasm] + Water [cytosol] -> ADP [cytosol] + Glycylphenylalanine [cytosol] + proton [cytosol] + hydrogenphosphate [cytosol]

214. Glycylproline diffusion extracellular to periplasm (GLYPROtex)
   Glycylproline [extracellular space] <-> Glycylproline [periplasm]

215. Glycyl-L-proline transport via ABC system, periplasmatic (GLYPROabcpp)
   ATP [cytosol] + Glycylproline [periplasm] + Water [cytosol] -> ADP [cytosol] + Glycylproline [cytosol] + proton [cytosol] + hydrogenphosphate [cytosol]

216. Glycyl-L-tyrosine diffusion extracellular to periplasm (GLYTYRtex)
   Glycyl-L-tyrosine [extracellular space] <-> Glycyl-L-tyrosine [periplasm]

217. Glycyl-L-tyrosine transport via ABC system, periplasmatic (GLYTYRabcpp)
   ATP [cytosol] + Glycyl-L-tyrosine [periplasm] + Water [cytosol] -> ADP [cytosol] + Glycyl-L-tyrosine [cytosol] + proton [cytosol] + hydrogenphosphate [cytosol]

218. Glycine diffusion extracellular to periplasm (GLYtex)
   Glycine [extracellular space] <-> Glycine [periplasm]

219. Glycine Reversible Transport via Proton Symport, periplasmatic (GLYt2rpp)
   Glycine [periplasm] + proton [periplasm] <-> Glycine [cytosol] + proton [cytosol]

220. Water diffusion extracellular to periplasm (H2Otex)
   Water [extracellular space] <-> Water [periplasm]

221. H2O Transport via Diffusion, periplasmatic (H2Otpp)
   Water [periplasm] <-> Water [cytosol]

222. Hydrogen sulfide diffusion extracellular to periplasm (H2Stex)
   Hydrogen sulfide [extracellular space] <-> Hydrogen sulfide [periplasm]

223. h2s transport (diffusion), periplasmatic (H2Stpp)
   Hydrogen sulfide [periplasm] <-> Hydrogen sulfide [cytosol]

224. Hexadecanoate (n-C16:0) diffusion extracellular to periplasm (HDCAtex)
   Hexadecanoate (n-C16:0) [extracellular space] <-> Hexadecanoate (n-C16:0) [periplasm]

225. Hexadecanoate transport via proton symport, periplasmatic (HDCAt2pp)
   proton [periplasm] + Hexadecanoate (n-C16:0) [periplasm] -> proton [cytosol] + Hexadecanoate (n-C16:0) [cytosol]

226. Mercury (Hg+2) ABC transporter, periplasmatic (HG2abcpp)
   ATP [cytosol] + Water [cytosol] + Hg2+ [cytosol] -> ADP [cytosol] + proton [cytosol] + Hg2+ [periplasm] + hydrogenphosphate [cytosol]

227. Hg2+ diffusion extracellular to periplasm (HG2tex)
   Hg2+ [extracellular space] <-> Hg2+ [periplasm]

228. L-histidine diffusion extracellular to periplasm (HIS_Ltex)
   L-histidine [extracellular space] <-> L-histidine [periplasm]

229. Transport of L-Histidine by Y+ Transporter, periplasmatic (HISCAT1pp)
   L-histidine [cytosol] <-> L-histidine [periplasm]

230. L-histidine transport via ABC system, periplasmatic (HISabcpp), EC 3.6.3.21
   ATP [cytosol] + Water [cytosol] + L-histidine [periplasm] -> ADP [cytosol] + proton [cytosol] + L-histidine [cytosol] + hydrogenphosphate [cytosol]

231. L histidine transport in via proton symport, periplasmatic (HISt2pp)
   proton [periplasm] + L-histidine [periplasm] -> proton [cytosol] + L-histidine [cytosol]

232. Hypoxanthine diffusion extracellular to periplasm (HXANtex)
   Hypoxanthine [extracellular space] <-> Hypoxanthine [periplasm]

233. Hypoxanthine Transport, periplasmatic (HYXNtpp)
   Hypoxanthine [periplasm] <-> Hypoxanthine [cytosol]

234. proton diffusion extracellular to periplasm (Htex)
   proton [extracellular space] <-> proton [periplasm]

235. L-Idonate diffusion extracellular to periplasm (IDON_Ltex)
   L-Idonate [extracellular space] <-> L-Idonate [periplasm]

236. L-idonate transport via proton symport, reversible, periplasmatic (IDONt2rpp), EC 3.6.3
   proton [periplasm] + L-Idonate [periplasm] <-> proton [cytosol] + L-Idonate [cytosol]

237. L-isoleucine diffusion extracellular to periplasm (ILE_Ltex)
   L-isoleucine [extracellular space] <-> L-isoleucine [periplasm]

238. L-isoleucine transport via ABC system, periplasmatic (ILEabcpp)
   ATP [cytosol] + Water [cytosol] + L-isoleucine [periplasm] -> ADP [cytosol] + proton [cytosol] + L-isoleucine [cytosol] + hydrogenphosphate [cytosol]

239. L-isoleucine reversible transport via proton symport, periplasmatic (ILEt2rpp)
   proton [periplasm] + L-isoleucine [periplasm] <-> proton [cytosol] + L-isoleucine [cytosol]

240. Isoniazid diffusion extracellular to periplasm (ISNZDtex)
   Isoniazid [extracellular space] <-> Isoniazid [periplasm]

241. Isoniazid permease, periplasmatic (ISNZDppp)
   Isoniazid [periplasm] <-> Isoniazid [cytosol]

242. potassium diffusion extracellular to periplasm (Ktex)
   potassium [extracellular space] <-> potassium [periplasm]

243. potassium transport via uniport reversible (facilitated diffusion), periplasmatic (Kt1rpp)
   potassium [periplasm] <-> potassium [cytosol]

244. potassium proton antiporter irreversible, periplasmatic (Kt3pp)
   proton [periplasm] + potassium [cytosol] -> proton [cytosol] + potassium [periplasm]

245. D-lactate diffusion extracellular to periplasm (LAC_Dtex)
   D-lactate [extracellular space] <-> D-lactate [periplasm]

246. D-Lactate Transport via Proton Symport, periplasmatic (D_LACt2pp)
   proton [periplasm] + D-lactate [periplasm] <-> proton [cytosol] + D-lactate [cytosol]

247. L-lactate diffusion extracellular to periplasm (LAC_Ltex)
   L-lactate [extracellular space] <-> L-lactate [periplasm]

248. L-Lactate Reversible Transport via Proton Symport, periplasmatic (L_LACt2rpp)
   proton [periplasm] + L-lactate [periplasm] <-> proton [cytosol] + L-lactate [cytosol]

249. L-leucine diffusion extracellular to periplasm (LEU_Ltex)
   L-leucine [extracellular space] <-> L-leucine [periplasm]

250. L-leucine transport via ABC system, periplasmatic (LEUabcpp)
   ATP [cytosol] + Water [cytosol] + L-leucine [periplasm] -> ADP [cytosol] + proton [cytosol] + L-leucine [cytosol] + hydrogenphosphate [cytosol]

251. L-leucine reversible transport via proton symport, periplasmatic (LEUt2rpp)
   proton [periplasm] + L-leucine [periplasm] <-> proton [cytosol] + L-leucine [cytosol]

252. Maltohexaose diffusion extracellular to periplasm (MALTHXtex)
   Maltohexaose [extracellular space] <-> Maltohexaose [periplasm]

253. maltohexaose transport via ABC system, periplasmatic (MALTHXabcpp)
   ATP [cytosol] + Water [cytosol] + Maltohexaose [periplasm] -> ADP [cytosol] + proton [cytosol] + Maltohexaose [cytosol] + hydrogenphosphate [cytosol]

254. maltotriose diffusion extracellular to periplasm (MALTTRtex)
   maltotriose [extracellular space] <-> maltotriose [periplasm]

255. Maltotriose transport via ABC system, periplasmatic (MALTTRabcpp), EC 3.6.3
   ATP [cytosol] + Water [cytosol] + maltotriose [periplasm] -> ADP [cytosol] + proton [cytosol] + maltotriose [cytosol] + hydrogenphosphate [cytosol]

256. Maltose diffusion extracellular to periplasm (MALTtex)
   Maltose [extracellular space] <-> Maltose [periplasm]

257. maltose transport via ABC system, periplasmatic (MALTabcpp), EC 3.6.3.19
   ATP [cytosol] + Water [cytosol] + Maltose [periplasm] -> ADP [cytosol] + proton [cytosol] + Maltose [cytosol] + hydrogenphosphate [cytosol]

258. maltose transport via PEP:Pyr PTS, periplasmatic (MALTptspp)
   Maltose [periplasm] + Phosphoenolpyruvate [cytosol] -> Maltose 6-phosphate [cytosol] + Pyruvate [cytosol]

259. (S)-malate(2-) diffusion extracellular to periplasm (MAL_Ltex)
   L-malate [extracellular space] <-> L-malate [periplasm]

260. na1[c]/malate symporter, periplasmatic (MALNAtpp)
   L-malate [periplasm] + Sodium [periplasm] <-> L-malate [cytosol] + Sodium [cytosol]

261. L-malate reversible transport via proton symport, periplasmatic (MALt2rpp)
   proton [periplasm] + L-malate [periplasm] <-> proton [cytosol] + L-malate [cytosol]

262. Malate transport via proton symport (2 H), periplasmatic (MALt2_2pp)
   2 proton [periplasm] + L-malate [periplasm] -> 2 proton [cytosol] + L-malate [cytosol]

263. D-Mannose 6-phosphate diffusion extracellular to periplasm (MAN6Ptex)
   D-Mannose 6-phosphate [extracellular space] <-> D-Mannose 6-phosphate [periplasm]

264. Mannose-6-phosphate transport via phosphate antiport, periplasmatic (MAN6Pt6_2pp)
   D-Mannose 6-phosphate [periplasm] + 2 hydrogenphosphate [cytosol] -> D-Mannose 6-phosphate [cytosol] + 2 hydrogenphosphate [periplasm]

265. mannotriose (beta-1,4) diffusion extracellular to periplasm (MANTRtex)
   mannotriose (beta-1,4) [extracellular space] <-> mannotriose (beta-1,4) [periplasm]

266. mannotriose transport via ABC transporter, periplasmatic (MANTRabcpp)
   ATP [cytosol] + Water [cytosol] + mannotriose (beta-1,4) [periplasm] -> ADP [cytosol] + proton [cytosol] + mannotriose (beta-1,4) [cytosol] + hydrogenphosphate [cytosol]

267. D-Mannose diffusion extracellular to periplasm (MANtex)
   D-Mannose [extracellular space] <-> D-Mannose [periplasm]

268. mannose transport via ABC transporter, periplasmatic (MANabcpp)
   ATP [cytosol] + Water [cytosol] + D-Mannose [periplasm] -> ADP [cytosol] + proton [cytosol] + D-Mannose [cytosol] + hydrogenphosphate [cytosol]

269. D-mannose transport via PEP:Pyr PTS, periplasmatic (MANptspp)
   D-Mannose [periplasm] + Phosphoenolpyruvate [cytosol] -> D-Mannose 6-phosphate [cytosol] + Pyruvate [cytosol]

270. Melibiose diffusion extracellular to periplasm (MELIBtex)
   Melibiose [extracellular space] <-> Melibiose [periplasm]

271. melibiose transport via ABC system (import), periplasmatic (MELIBabcpp)
   ATP [cytosol] + Water [cytosol] + Melibiose [periplasm] -> ADP [cytosol] + proton [cytosol] + Melibiose [cytosol] + hydrogenphosphate [cytosol]

272. Melibiose transport in via symport, reversible, periplasmatic (MELIBt2rpp)
   proton [periplasm] + Melibiose [periplasm] <-> proton [cytosol] + Melibiose [cytosol]

273. methanol diffusion extracellular to periplasm (MEOHtex)
   methanol [extracellular space] <-> methanol [periplasm]

274. Methanol Diffusion, periplasmatic (MEOHt2pp)
   methanol [periplasm] <-> methanol [cytosol]

275. L-methionyl-L-alanine diffusion extracellular to periplasm (METALAtex)
   L-methionyl-L-alanine [extracellular space] <-> L-methionyl-L-alanine [periplasm]

276. L-methionyl-L-alanine transport via ABC system, periplasmatic (METALAabcpp)
   ATP [cytosol] + Water [cytosol] + L-methionyl-L-alanine [periplasm] -> ADP [cytosol] + proton [cytosol] + L-methionyl-L-alanine [cytosol] + hydrogenphosphate [cytosol]

277. L-methionine-R-sulfoxide diffusion extracellular to periplasm (METSOX_R_Ltex)
   L-methionine-R-sulfoxide [extracellular space] <-> L-methionine-R-sulfoxide [periplasm]

278. L-methionine R-oxide transport via ABC system, periplasmatic (METSOX2abcpp)
   ATP [cytosol] + Water [cytosol] + L-methionine-R-sulfoxide [periplasm] -> ADP [cytosol] + proton [cytosol] + L-methionine-R-sulfoxide [cytosol] + hydrogenphosphate [cytosol]

279. L-Methionine Sulfoxide diffusion extracellular to periplasm (METSOX_S_Ltex)
   L-Methionine Sulfoxide [extracellular space] <-> L-Methionine Sulfoxide [periplasm]

280. L-methionine S-oxide transport via ABC system, periplasmatic (METSOX1abcpp)
   ATP [cytosol] + Water [cytosol] + L-Methionine Sulfoxide [periplasm] -> ADP [cytosol] + proton [cytosol] + L-Methionine Sulfoxide [cytosol] + hydrogenphosphate [cytosol]

281. D-Methionine diffusion extracellular to periplasm (MET_Dtex)
   D-Methionine [extracellular space] <-> D-Methionine [periplasm]

282. D-methionine transport via ABC system, periplasmatic (METDabcpp)
   ATP [cytosol] + Water [cytosol] + D-Methionine [periplasm] -> ADP [cytosol] + proton [cytosol] + D-Methionine [cytosol] + hydrogenphosphate [cytosol]

283. L-methionine diffusion extracellular to periplasm (MET_Ltex)
   L-methionine [extracellular space] <-> L-methionine [periplasm]

284. L-methionine transport via ABC system, periplasmatic (METabcpp)
   ATP [cytosol] + Water [cytosol] + L-methionine [periplasm] -> ADP [cytosol] + proton [cytosol] + L-methionine [cytosol] + hydrogenphosphate [cytosol]

285. magnesium diffusion extracellular to periplasm (MG2tex)
   magnesium [extracellular space] <-> magnesium [periplasm]

286. magnesium transport via ABC system, periplasmatic (MG2abcpp)
   ATP [cytosol] + Water [cytosol] + magnesium [periplasm] -> ADP [cytosol] + proton [cytosol] + magnesium [cytosol] + hydrogenphosphate [cytosol]

287. magnesium transport in/out via permease (no H+), periplasmatic (MGt5pp)
   magnesium [cytosol] <-> magnesium [periplasm]

288. Menaquinone Secretion/ Uptake (Menaquinone 8), periplasmatic (MK8tpp)
   Menaquinone 8 [cytosol] <-> Menaquinone 8 [periplasm]

289. Menaquinone 8 diffusion extracellular to periplasm (MQN8tex)
   Menaquinone 8 [extracellular space] <-> Menaquinone 8 [periplasm]

290. Mn2+ diffusion extracellular to periplasm (MN2tex)
   Mn2+ [extracellular space] <-> Mn2+ [periplasm]

291. manganese transport via ABC system, periplasmatic (MNabcpp)
   ATP [cytosol] + Water [cytosol] + Mn2+ [periplasm] -> ADP [cytosol] + proton [cytosol] + Mn2+ [cytosol] + hydrogenphosphate [cytosol]

292. manganese transport in via proton symport, periplasmatic (MNt2pp)
   proton [periplasm] + Mn2+ [periplasm] -> proton [cytosol] + Mn2+ [cytosol]

293. D-Mannitol diffusion extracellular to periplasm (MNLtex)
   D-Mannitol [extracellular space] <-> D-Mannitol [periplasm]

294. mannitol transport via PEP:Pyr PTS, periplasmatic (MNLptspp)
   D-Mannitol [periplasm] + Phosphoenolpyruvate [cytosol] -> D-Mannitol 1-phosphate [cytosol] + Pyruvate [cytosol]

295. Sodium diffusion extracellular to periplasm (NA1tex)
   Sodium [extracellular space] <-> Sodium [periplasm]

296. sodium transport out via proton antiport, periplasmatic (NAt3pp)
   proton [periplasm] + Sodium [cytosol] -> proton [cytosol] + Sodium [periplasm]

297. Nitrosochloramphenicol diffusion extracellular to periplasm (NCHLPHNCLtex)
   Nitrosochloramphenicol [extracellular space] <-> Nitrosochloramphenicol [periplasm]

298. Transport of Ammonium ion, periplasmatic (NH4tbpp)
   Ammonium [periplasm] <-> Ammonium [cytosol]

299. Ammonium diffusion extracellular to periplasm (NH4tex)
   Ammonium [extracellular space] <-> Ammonium [periplasm]

300. nickel diffusion extracellular to periplasm (NI2tex)
   nickel [extracellular space] <-> nickel [periplasm]

301. nickel transport via ABC system, periplasmatic (NIabcpp)
   ATP [cytosol] + Water [cytosol] + nickel [periplasm] -> ADP [cytosol] + proton [cytosol] + nickel [cytosol] + hydrogenphosphate [cytosol]

302. NMN diffusion extracellular to periplasm (NMNtex)
   NMN [extracellular space] <-> NMN [periplasm]

303. NMN permease, periplasmatic (NMNPpp)
   NMN [periplasm] -> NMN [cytosol]

304. Nitrite diffusion extracellular to periplasm (NO2tex)
   Nitrite [extracellular space] <-> Nitrite [periplasm]

305. nitrite transport in via proton symport, irreversible, periplasmatic (NO2t2pp)
   proton [periplasm] + Nitrite [periplasm] -> proton [cytosol] + Nitrite [cytosol]

306. nitrate transport in via nitrite antiport, periplasmatic (NO3t7pp)
   Nitrite [cytosol] + Nitrate [periplasm] -> Nitrite [periplasm] + Nitrate [cytosol]

307. Nitrate diffusion extracellular to periplasm (NO3tex)
   Nitrate [extracellular space] <-> Nitrate [periplasm]

308. nitrate transport in via proton symport, periplasmatic (NO3t2pp)
   proton [periplasm] + Nitrate [periplasm] -> proton [cytosol] + Nitrate [cytosol]

309. Nitrazepam, Benzalin, Neozepam diffusion extracellular to periplasm (NZPtex)
   Nitrazepam, Benzalin, Neozepam [extracellular space] <-> Nitrazepam, Benzalin, Neozepam [periplasm]

310. O2 transport in via diffusion, periplasmatic (O2t5ipp)
   O2 [periplasm] -> O2 [cytosol]

311. O2 diffusion extracellular to periplasm (O2tex)
   O2 [extracellular space] <-> O2 [periplasm]

312. Oxaloacetate diffusion extracellular to periplasm (OAAtex), EC 5.3.2.2
   Oxaloacetate [extracellular space] <-> Oxaloacetate [periplasm]

313. Oxaloacetate transport in via proton symport reversible, periplasmatic (OAAt2rpp)
   proton [periplasm] + Oxaloacetate [periplasm] <-> proton [cytosol] + Oxaloacetate [cytosol]

314. octadecanoate (n-C18:0) diffusion extracellular to periplasm (OCDCAtex)
   octadecanoate (n-C18:0) [extracellular space] <-> octadecanoate (n-C18:0) [periplasm]

315. Octadecanoate transport via proton symport, periplasmatic (OCDCAt2pp)
   proton [periplasm] + octadecanoate (n-C18:0) [periplasm] -> proton [cytosol] + octadecanoate (n-C18:0) [cytosol]

316. Oxalate secretion by diffusion, periplasmatic (OXAtepp)
   oxalate(2-) [cytosol] -> oxalate(2-) [periplasm]

317. oxalate(2-) diffusion extracellular to periplasm (OXAtex)
   oxalate(2-) [extracellular space] <-> oxalate(2-) [periplasm]

318. Lead diffusion extracellular to periplasm (PBtex)
   Lead [extracellular space] <-> Lead [periplasm]

319. Lead (Pb+2) ABC transporter, periplasmatic (PBtpp)
   ATP [cytosol] + Water [cytosol] + Lead [cytosol] -> ADP [cytosol] + proton [cytosol] + Lead [periplasm] + hydrogenphosphate [cytosol]

320. p-Cresol diffusion extracellular to periplasm (PCRESOLtex)
   p-Cresol [extracellular space] <-> p-Cresol [periplasm]

321. p-cresol transport via proton symport, periplasmatic (PCRESOLt2rpp)
   proton [periplasm] + p-Cresol [periplasm] <-> proton [cytosol] + p-Cresol [cytosol]

322. Protoheme diffusion extracellular to periplasm (PHEMEtex)
   Protoheme [extracellular space] <-> Protoheme [periplasm]

323. Heme transport via ABC system, periplasmatic (HEMEtipp)
   ATP [cytosol] + Water [cytosol] + Protoheme [periplasm] -> ADP [cytosol] + proton [cytosol] + Protoheme [cytosol] + hydrogenphosphate [cytosol]

324. L-phenylalanine diffusion extracellular to periplasm (PHE_Ltex)
   L-phenylalanine [extracellular space] <-> L-phenylalanine [periplasm]

325. L-phenylalanine transport via proton symport, periplasmatic (PHEt2pp)
   proton [periplasm] + L-phenylalanine [periplasm] -> proton [cytosol] + L-phenylalanine [cytosol]

326. Transport of L-Phenylalanine  via Diffusion, periplasmatic (PHEtecpp)
   L-phenylalanine [periplasm] <-> L-phenylalanine [cytosol]

327. Pimelate diffusion extracellular to periplasm (PIMEtex)
   Pimelate [extracellular space] <-> Pimelate [periplasm]

328. pimelate transport via diffusion, reversible, periplasmatic (PIMEtrpp)
   Pimelate [periplasm] <-> Pimelate [cytosol]

329. phosphate transport via ABC system, periplasmatic (PIabcpp)
   ATP [cytosol] + Water [cytosol] + hydrogenphosphate [periplasm] -> ADP [cytosol] + proton [cytosol] + 2 hydrogenphosphate [cytosol]

330. PIt6b irreversible, periplasmatic (PIt6bipp)
   proton [periplasm] + hydrogenphosphate [periplasm] -> proton [cytosol] + hydrogenphosphate [cytosol]

331. PIt7ir, periplasmatic (PIt7irpp)
   3 Sodium [periplasm] + hydrogenphosphate [periplasm] -> 3 Sodium [cytosol] + hydrogenphosphate [cytosol]

332. hydrogenphosphate diffusion extracellular to periplasm (PItex)
   hydrogenphosphate [extracellular space] <-> hydrogenphosphate [periplasm]

333. (R)-Pantothenate diffusion extracellular to periplasm (PNTO_Rtex)
   (R)-Pantothenate [extracellular space] <-> (R)-Pantothenate [periplasm]

334. Pantothenate sodium symporter, periplasmatic (PNTOt4pp)
   Sodium [periplasm] + (R)-Pantothenate [periplasm] -> Sodium [cytosol] + (R)-Pantothenate [cytosol]

335. Propionate transport via proton symport reversible, periplasmatic (PPAt2rpp)
   proton [cytosol] + Propionate [cytosol] <-> proton [periplasm] + Propionate [periplasm]

336. propionate diffusion extracellular to periplasm (PPAtex)
   Propionate [extracellular space] <-> Propionate [periplasm]

337. Diphosphate export via proton symport, periplasmatic (PPIt2epp)
   proton [cytosol] + Diphosphate [cytosol] -> proton [periplasm] + Diphosphate [periplasm]

338. Diphosphate diffusion extracellular to periplasm (PPItex)
   Diphosphate [extracellular space] <-> Diphosphate [periplasm]

339. Phenylpropanoate diffusion extracellular to periplasm (PPPNtex)
   Phenylpropanoate [extracellular space] <-> Phenylpropanoate [periplasm]

340. 3-phenylpropionate transport via proton symport, reversible, periplasmatic (PPPNt2rpp)
   proton [periplasm] + Phenylpropanoate [periplasm] <-> proton [cytosol] + Phenylpropanoate [cytosol]

341. L-proline diffusion extracellular to periplasm (PRO_Ltex)
   L-proline [extracellular space] <-> L-proline [periplasm]

342. Transport of Proline via Pat4, periplasmatic (PROPAT4tepp)
   L-proline [periplasm] <-> L-proline [cytosol]

343. L-proline transport via ABC system, periplasmatic (PROabcpp)
   ATP [cytosol] + Water [cytosol] + L-proline [periplasm] -> ADP [cytosol] + proton [cytosol] + hydrogenphosphate [cytosol] + L-proline [cytosol]

344. L proline transport in via proton symport, periplasmatic (PROt2pp)
   proton [periplasm] + L-proline [periplasm] -> proton [cytosol] + L-proline [cytosol]

345. Na+/Proline-L Symporter, periplasmatic (PROt4pp)
   Sodium [periplasm] + L-proline [periplasm] -> Sodium [cytosol] + L-proline [cytosol]

346. Putrescine diffusion extracellular to periplasm (PTRCtex)
   Putrescine [extracellular space] <-> Putrescine [periplasm]

347. Putrescine-ABC transport, periplasmatic (PTRCabcpp), EC 3.6.3.31
   ATP [cytosol] + Water [cytosol] + Putrescine [periplasm] -> ADP [cytosol] + proton [cytosol] + hydrogenphosphate [cytosol] + Putrescine [cytosol]

348. putrescine transport in via proton symport, periplasmatic (PTRCt2pp)
   proton [periplasm] + Putrescine [periplasm] -> proton [cytosol] + Putrescine [cytosol]

349. pyruvate diffusion extracellular to periplasm (PYRtex)
   Pyruvate [extracellular space] <-> Pyruvate [periplasm]

350. Riboflavin diffusion extracellular to periplasm (RIBFLVtex)
   Riboflavin [extracellular space] <-> Riboflavin [periplasm]

351. riboflavin transport in via proton symport reversible, periplasmatic (RIBFLVt2rpp)
   proton [periplasm] + Riboflavin [periplasm] <-> proton [cytosol] + Riboflavin [cytosol]

352. D-ribose diffusion extracellular to periplasm (RIB_Dtex)
   D-ribose [extracellular space] <-> D-ribose [periplasm]

353. D-ribose transport via ABC system, periplasmatic (RIBabcpp), EC 3.6.3.17
   ATP [cytosol] + Water [cytosol] + D-ribose [periplasm] -> ADP [cytosol] + proton [cytosol] + hydrogenphosphate [cytosol] + D-ribose [cytosol]

354. D-ribose transport out via ABC system, periplasmatic (RIBABCtepp)
   ATP [cytosol] + Water [cytosol] + D-ribose [cytosol] -> ADP [cytosol] + proton [cytosol] + hydrogenphosphate [cytosol] + D-ribose [periplasm]

355. L-Rhamnose diffusion extracellular to periplasm (RMNtex)
   L-Rhamnose [extracellular space] <-> L-Rhamnose [periplasm]

356. L-rhamnose transport via proton symport, periplasmatic (RMNt2pp)
   proton [periplasm] + L-Rhamnose [periplasm] <-> proton [cytosol] + L-Rhamnose [cytosol]

357. Salicin diffusion extracellular to periplasm (SALCNtex)
   Salicin [extracellular space] <-> Salicin [periplasm]

358. salicin transport via PEP:Pyr PTS, periplasmatic (SALCptspp)
   Phosphoenolpyruvate [cytosol] + Salicin [periplasm] -> Pyruvate [cytosol] + Salicin 6-phosphate [cytosol]

359. D-glucitol diffusion extracellular to periplasm (SBT_Dtex)
   D-glucitol [extracellular space] <-> D-glucitol [periplasm]

360. D sorbitol transport via PEPPyr PTS, periplasmatic (SBTptspp)
   Phosphoenolpyruvate [cytosol] + D-glucitol [periplasm] -> Pyruvate [cytosol] + D-Sorbitol 6-phosphate [cytosol]

361. D sorbitol transport in via proton symport, periplasmatic (SBTt6pp)
   proton [periplasm] + D-glucitol [periplasm] <-> proton [cytosol] + D-glucitol [cytosol]

362. selenite diffusion extracellular to periplasm (SELNItex)
   selenite [extracellular space] <-> selenite [periplasm]

363. selenate diffusion extracellular to periplasm (SELtex)
   selenate [extracellular space] <-> selenate [periplasm]

364. D-serine diffusion extracellular to periplasm (SER_Dtex)
   D-serine [extracellular space] <-> D-serine [periplasm]

365. d_Serine transport via proton symport, periplasmatic (DSERt2rpp)
   proton [periplasm] + D-serine [periplasm] <-> proton [cytosol] + D-serine [cytosol]

366. L-serine diffusion extracellular to periplasm (SER_Ltex)
   L-serine [extracellular space] <-> L-serine [periplasm]

367. Major Facilitator (Mfs) Tcdb:2.A.18.8.1, periplasmatic (r2471pp)
   proton [periplasm] + L-serine [periplasm] -> proton [cytosol] + L-serine [cytosol]

368. Major Facilitator (Mfs) Tcdb:2.A.1.44.1, periplasmatic (r2526pp)
   L-serine [periplasm] <-> L-serine [cytosol]

369. Siroheme diffusion extracellular to periplasm (SHEMEtex)
   Siroheme [extracellular space] <-> Siroheme [periplasm]

370. Siroheme transport via ABC system, periplasmatic (SHEMEabcpp)
   ATP [cytosol] + Water [cytosol] + Siroheme [periplasm] -> ADP [cytosol] + proton [cytosol] + hydrogenphosphate [cytosol] + Siroheme [cytosol]

371. sulfate diffusion extracellular to periplasm (SO4tex)
   sulfate [extracellular space] <-> sulfate [periplasm]

372. sulfate transport via ABC system, periplasmatic (SULabcpp), EC 3.6.3.25
   ATP [cytosol] + Water [cytosol] + sulfate [periplasm] -> ADP [cytosol] + proton [cytosol] + hydrogenphosphate [cytosol] + sulfate [cytosol]

373. Spermidine diffusion extracellular to periplasm (SPMDtex)
   Spermidine [extracellular space] <-> Spermidine [periplasm]

374. spermidine transport via ABC system, periplasmatic (SPMDabcpp), EC 3.6.3.31
   ATP [cytosol] + Water [cytosol] + Spermidine [periplasm] -> ADP [cytosol] + proton [cytosol] + hydrogenphosphate [cytosol] + Spermidine [cytosol]

375. Sucrose diffusion extracellular to periplasm (SUCRtex)
   Sucrose [extracellular space] <-> Sucrose [periplasm]

376. sucrose transport via PEP:Pyr PTS, periplasmatic (SUCptspp)
   Phosphoenolpyruvate [cytosol] + Sucrose [periplasm] -> Pyruvate [cytosol] + Sucrose 6-phosphate [cytosol]

377. Thiamin diffusion extracellular to periplasm (THMtex)
   Thiamin [extracellular space] <-> Thiamin [periplasm]

378. thiamine transport via ABC system, periplasmatic (THMabcpp)
   ATP [cytosol] + Water [cytosol] + Thiamin [periplasm] -> ADP [cytosol] + proton [cytosol] + hydrogenphosphate [cytosol] + Thiamin [cytosol]

379. L-threonine diffusion extracellular to periplasm (THR_Ltex)
   L-threonine [extracellular space] <-> L-threonine [periplasm]

380. L-threonine reversible transport via proton symport, periplasmatic (THRt2rpp)
   proton [periplasm] + L-threonine [periplasm] <-> proton [cytosol] + L-threonine [cytosol]

381. Trimethylamine N-oxide diffusion extracellular to periplasm (TMAOtex)
   Trimethylamine N-oxide [extracellular space] <-> Trimethylamine N-oxide [periplasm]

382. trimethylamine diffusion extracellular to periplasm (TMAtex)
   trimethylamine [extracellular space] <-> trimethylamine [periplasm]

383. Trehalose diffusion extracellular to periplasm (TREtex)
   Trehalose [extracellular space] <-> Trehalose [periplasm]

384. trehalose transport via PEP:Pyr PTS, periplasmatic (TREptspp), EC 2.7.1.69
   Phosphoenolpyruvate [cytosol] + Trehalose [periplasm] -> Pyruvate [cytosol] + alpha,alpha-Trehalose 6-phosphate [cytosol]

385. L-tryptophan diffusion extracellular to periplasm (TRP_Ltex)
   L-tryptophan [extracellular space] <-> L-tryptophan [periplasm]

386. L-tryptophan reversible transport via proton symport, periplasmatic (TRPt2rpp)
   proton [periplasm] + L-tryptophan [periplasm] <-> proton [cytosol] + L-tryptophan [cytosol]

387. thiosulfate(2-) diffusion extracellular to periplasm (TSULtex)
   thiosulfate(2-) [extracellular space] <-> thiosulfate(2-) [periplasm]

388. thiosulfate transport via ABC system, periplasmatic (TSULabcpp), EC 3.6.3.25
   ATP [cytosol] + Water [cytosol] + thiosulfate(2-) [periplasm] -> ADP [cytosol] + proton [cytosol] + hydrogenphosphate [cytosol] + thiosulfate(2-) [cytosol]

389. tetradecanoate (n-C14:0) diffusion extracellular to periplasm (TTDCAtex)
   tetradecanoate (n-C14:0) [extracellular space] <-> tetradecanoate (n-C14:0) [periplasm]

390. Tetradecanoate transport via proton symport, periplasmatic (TTDCAt2pp)
   proton [periplasm] + tetradecanoate (n-C14:0) [periplasm] -> proton [cytosol] + tetradecanoate (n-C14:0) [cytosol]

391. L-tyrosine diffusion extracellular to periplasm (TYR_Ltex)
   L-tyrosine [extracellular space] <-> L-tyrosine [periplasm]

392. L-tyrosine reversible transport via proton symport, periplasmatic (TYRt2rpp)
   proton [periplasm] + L-tyrosine [periplasm] <-> proton [cytosol] + L-tyrosine [cytosol]

393. uracil diffusion extracellular to periplasm (URAtex)
   uracil [extracellular space] <-> uracil [periplasm]

394. uracil transport in via proton symport, periplasmatic (URAt2pp)
   proton [periplasm] + uracil [periplasm] -> proton [cytosol] + uracil [cytosol]

395. L-valine diffusion extracellular to periplasm (VAL_Ltex)
   L-valine [extracellular space] <-> L-valine [periplasm]

396. L-valine transport via ABC system, periplasmatic (VALabcpp)
   ATP [cytosol] + Water [cytosol] + L-valine [periplasm] -> ADP [cytosol] + proton [cytosol] + hydrogenphosphate [cytosol] + L-valine [cytosol]

397. L-valine reversible transport via proton symport, periplasmatic (VALt2rpp)
   proton [periplasm] + L-valine [periplasm] <-> proton [cytosol] + L-valine [cytosol]

398. Xanthine diffusion extracellular to periplasm (XANtex)
   Xanthine [extracellular space] <-> Xanthine [periplasm]

399. xanthine transport in via proton symport, periplasmatic (XANt2pp)
   proton [periplasm] + Xanthine [periplasm] -> proton [cytosol] + Xanthine [cytosol]

400. xanthosine diffusion extracellular to periplasm (XTSNtex)
   xanthosine [extracellular space] <-> xanthosine [periplasm]

401. Xanthosine transport via proton symport (periplasm), periplasmatic (XTSNt2rpp)
   proton [periplasm] + xanthosine [periplasm] <-> proton [cytosol] + xanthosine [cytosol]

402. aldehydo-D-xylose diffusion extracellular to periplasm (XYL_Dtex)
   aldehydo-D-xylose [extracellular space] <-> aldehydo-D-xylose [periplasm]

403. D-xylose transport via ABC system, periplasmatic (XYLabcpp)
   ATP [cytosol] + Water [cytosol] + aldehydo-D-xylose [periplasm] -> ADP [cytosol] + proton [cytosol] + hydrogenphosphate [cytosol] + aldehydo-D-xylose [cytosol]

404. D-Xylose Reversible Transport, periplasmatic (XYLtpp)
   aldehydo-D-xylose [periplasm] <-> aldehydo-D-xylose [cytosol]

405. Zinc diffusion extracellular to periplasm (ZN2tex)
   Zinc [extracellular space] <-> Zinc [periplasm]

406. zinc transport via ABC system, periplasmatic (ZNabcpp), EC 3.6.3.5
   ATP [cytosol] + Water [cytosol] + Zinc [periplasm] -> ADP [cytosol] + proton [cytosol] + hydrogenphosphate [cytosol] + Zinc [cytosol]